One subsystem of Path2Models BMID000000142470, a genome-scale metabolic model of Oscillatoria nigro-viridis PCC 7112: 18 reactions and 12 genes.
The model assigns no subsystems; reactions are grouped by the KEGG pathway of their KEGG reaction, so a group may be only a fragment of its pathway. Arrows are two-way because the pipeline did not curate directions.

reaction | equation | compartment | EC | gene rule | PMID
1-Deoxy-D-xylulose-5-phosphate pyruvate-lyase (carboxylating) | H(+) + pyruvate + D-glyceraldehyde 3-phosphate <-> CO(2) + 1-deoxy-D-xylulose 5-phosphate(2-) | intracellular | 2.2.1.7 | Osc7112_3500 | -
1-Deoxy-D-xylulose-5-phosphate isomeroreductase | H(+) + NADPH + 1-deoxy-D-xylulose 5-phosphate(2-) <-> 2-C-methyl-D-erythritol 4-phosphate(2-) + NADP(+) | intracellular | 1.1.1.267 | Osc7112_0041 | -
CTP: 2-C-Methyl-D-erythritol 4-phosphate cytidylyltransferase | H(+) + diphosphate(3-) + 4-CDP-2-C-methyl-D-erythritol(2-) <-> H(+) + 2-C-methyl-D-erythritol 4-phosphate(2-) + CTP(3-) | intracellular | 2.7.7.60 | Osc7112_4759 | -
dimethyallyl diphosphate:NADP+ oxidoreductase | Dimethylallyl diphosphate + H2O + NADP(+) <-> H(+) + NADPH + 1-hydroxy-2-methyl-2-(E)-butenyl 4-diphosphate | intracellular | 1.17.1.2 | Osc7112_4242 | -
(E)-4-hydroxy-3-methylbut-2-en-1-yl-diphosphate:oxidized ferredoxin oxidoreductase (hydrating) | H(+) + 2-C-methyl-D-erythritol 2,4-cyclic diphosphate(2-) + 2 reduced ferredoxin <-> 2 oxidized ferredoxin + H2O + 1-hydroxy-2-methyl-2-(E)-butenyl 4-diphosphate | intracellular | 1.17.7.1 | Osc7112_0691 | -
R08210 | Dimethylallyl diphosphate + H2O + NAD(+) <-> H(+) + NADH(2-) + 1-hydroxy-2-methyl-2-(E)-butenyl 4-diphosphate | intracellular | 1.17.1.2 | Osc7112_4242 | -
isopentenyl-diphosphate:NAD(P)+ oxidoreductase | H2O + NADP(+) + Isopentenyl diphosphate <-> H(+) + NADPH + 1-hydroxy-2-methyl-2-(E)-butenyl 4-diphosphate | intracellular | 1.17.1.2 | Osc7112_4242 | -
isopentenyl-diphosphate:NAD+ oxidoreductase | H2O + NAD(+) + Isopentenyl diphosphate <-> H(+) + NADH(2-) + 1-hydroxy-2-methyl-2-(E)-butenyl 4-diphosphate | intracellular | 1.17.1.2 | Osc7112_4242 | -
geranylgeranyl reductase | H(+) + Geranylgeranyl diphosphate + 3 NADPH <-> 3 NADP(+) + Phytyl diphosphate | intracellular | 1.3.1.83 | Osc7112_5726 | -
ATP:4-(Cytidine 5'-diphospho)-2-C-methyl-D-erythritol 2-phosphotransferase | H(+) + 4-CDP-2-C-methyl-D-erythritol 2-phosphate + ADP <-> 4-CDP-2-C-methyl-D-erythritol(2-) + ATP | intracellular | 2.7.1.148 | Osc7112_0274 | -
2-Phospho-4-(cytidine 5'-diphospho)-2-C-methyl-D-erythritol CMP-lyase (cyclizing) | 4-CDP-2-C-methyl-D-erythritol 2-phosphate <-> 2-C-methyl-D-erythritol 2,4-cyclic diphosphate(2-) + CMP | intracellular | 4.6.1.12 | Osc7112_4720 | -
Isopentenyl-diphosphate delta3-delta2-isomerase | Dimethylallyl diphosphate <-> Isopentenyl diphosphate | intracellular | 5.3.3.2 | Osc7112_3907 | -
GPPSYN-RXN | Dimethylallyl diphosphate + Isopentenyl diphosphate <-> Geranyl diphosphate + diphosphate(3-) | intracellular | 2.5.1.1, 2.5.1.10, 2.5.1.29 | Osc7112_5305 | -
Geranyl-diphosphate:isopentenyl-diphosphate geranyltrans-transferase | Geranyl diphosphate + Isopentenyl diphosphate <-> diphosphate(3-) + Farnesyl diphosphate | intracellular | 2.5.1.1, 2.5.1.10, 2.5.1.29 | Osc7112_5305 | -
(2E,6E)-farnesyl-diphosphate:isopentenyl-diphosphate cistransferase (adding 8 isopentenyl units) | Farnesyl diphosphate + 8 Isopentenyl diphosphate <-> 8 diphosphate(3-) + Undecaprenyl diphosphate | intracellular | 2.5.1.31 | Osc7112_2661 | -
trans,trans-Farnesyl-diphosphate:isopentenyl-diphosphate farnesyltranstransferase | Farnesyl diphosphate + Isopentenyl diphosphate <-> diphosphate(3-) + Geranylgeranyl diphosphate | intracellular | 2.5.1.29 | Osc7112_5305 | -
geranylgeranyl-diphosphate:isopentenyl-diphosphate transtransferase (adding 5 isopentenyl units) | H(+) + Geranylgeranyl diphosphate + 5 Isopentenyl diphosphate <-> 5 diphosphate(3-) + Solanesyl diphosphate | intracellular | 2.5.1.85 | Osc7112_4458 | -
geranyl-diphosphate:isopentenyl-diphosphate transtransferase (adding 7 isopentenyl units) | H(+) + Geranyl diphosphate + 7 Isopentenyl diphosphate <-> 7 diphosphate(3-) + Solanesyl diphosphate | intracellular | 2.5.1.84 | Osc7112_4458 | -

Genes: Osc7112_3500, Osc7112_0041, Osc7112_4759, Osc7112_0274, Osc7112_4720, Osc7112_0691, Osc7112_4242, Osc7112_3907, Osc7112_5305, Osc7112_2661, Osc7112_5726, Osc7112_4458

Subsystem: Terpenoid backbone biosynthesis